Biosynthesis of cofactors - Trichoderma reesei RUT C-30 (part 1 of 2)
KEGG pathway trr01240
Organism: Trichoderma reesei RUT C-30 (Eukaryotes > Fungi > Ascomycetes > Sordariomycetes)
Genes are placed on KEGG's reference pathway by orthology. The organism may not use every step.
Class: Pathway map

## Heme biosynthesis, animals and fungi, glycine => heme (module M00868, complete in this genome)
(1) Glycine => 5-Aminolevulinate. Succinyl-CoA + Glycine <=> 5-Aminolevulinate + CoA + CO2 (R00830, EC 2.3.1.37). Catalysed by 5-aminolevulinate synthase: M419DRAFT_71023.
(2) 5-Aminolevulinate => Porphobilinogen. 2 5-Aminolevulinate <=> Porphobilinogen + 2 H2O (R00036, EC 4.2.1.24). Catalysed by porphobilinogen synthase: M419DRAFT_101635.
(3) Porphobilinogen => Hydroxymethylbilane. 4 Porphobilinogen + H2O <=> Hydroxymethylbilane + 4 Ammonia (R00084, EC 2.5.1.61). Catalysed by hydroxymethylbilane synthase: M419DRAFT_128965, M419DRAFT_133213.
(4) Hydroxymethylbilane => Uroporphyrinogen III. Hydroxymethylbilane <=> Uroporphyrinogen III + H2O (R03165, EC 4.2.1.75). Catalysed by uroporphyrinogen-III synthase: M419DRAFT_77750.
(5) Uroporphyrinogen III => Coproporphyrinogen III. Uroporphyrinogen III <=> Coproporphyrinogen III + 4 CO2 (R03197, EC 4.1.1.37). Catalysed by uroporphyrinogen decarboxylase: M419DRAFT_80225.
(6) Coproporphyrinogen III => Protoporphyrinogen IX. Coproporphyrinogen III + Oxygen <=> Protoporphyrinogen IX + 2 CO2 + 2 H2O (R03220, EC 1.3.3.3). Catalysed by coproporphyrinogen III oxidase: M419DRAFT_102759.
(7) Protoporphyrinogen IX => Protoporphyrin. Protoporphyrinogen IX + 3 Oxygen <=> Protoporphyrin + 3 Hydrogen peroxide (R03222, EC 1.3.3.4). Catalysed by protoporphyrinogen/coproporphyrinogen III oxidase: M419DRAFT_137307.
(8) Protoporphyrin => Heme. Protoporphyrin + Fe2+ <=> Heme + 2 H+ (R00310, EC 4.98.1.1). Catalysed by protoporphyrin/coproporphyrin ferrochelatase: M419DRAFT_141244.

## NAD biosynthesis, tryptophan => quinolinate => NAD (module M00912, complete in this genome)
(1) L-Tryptophan => L-Formylkynurenine. L-Tryptophan + Oxygen <=> L-Formylkynurenine (R00678, EC 1.13.11.52). Catalysed by indoleamine 2,3-dioxygenase: M419DRAFT_103027, M419DRAFT_82203, M419DRAFT_84917.
(2) L-Formylkynurenine => L-Kynurenine. L-Formylkynurenine + H2O <=> Formate + L-Kynurenine (R01959, EC 3.5.1.9). Catalysed by kynurenine formamidase: M419DRAFT_39021.
(3) L-Kynurenine => 3-Hydroxy-L-kynurenine. L-Kynurenine + Oxygen + NADPH + H+ <=> 3-Hydroxy-L-kynurenine + NADP+ + H2O (R01960, EC 1.14.13.9). Catalysed by kynurenine 3-monooxygenase: M419DRAFT_139957.
(4) 3-Hydroxy-L-kynurenine => 3-Hydroxyanthranilate. 3-Hydroxy-L-kynurenine + H2O <=> 3-Hydroxyanthranilate + L-Alanine (R02668, EC 3.7.1.3). Catalysed by kynureninase: M419DRAFT_84874.
(5) 3-Hydroxyanthranilate => 2-Amino-3-carboxymuconate semialdehyde. 3-Hydroxyanthranilate + Oxygen <=> 2-Amino-3-carboxymuconate semialdehyde (R02665, EC 1.13.11.6). Catalysed by 3-hydroxyanthranilate 3,4-dioxygenase: M419DRAFT_93482.
(6) 2-Amino-3-carboxymuconate semialdehyde => Quinolinate. Quinolinate + H2O <=> 2-Amino-3-carboxymuconate semialdehyde (R04293). Non-enzymatic.
(7) Quinolinate => Nicotinate D-ribonucleotide. Nicotinate D-ribonucleotide + Diphosphate + CO2 <=> Quinolinate + 5-Phospho-alpha-D-ribose 1-diphosphate (R03348, EC 2.4.2.19). Catalysed by nicotinate-nucleotide pyrophosphorylase (carboxylating): M419DRAFT_36906.
(8) Nicotinate D-ribonucleotide => Deamino-NAD+. ATP + Nicotinate D-ribonucleotide <=> Diphosphate + Deamino-NAD+ (R03005, EC 2.7.7.1, 2.7.7.18). Catalysed by nicotinamide mononucleotide adenylyltransferase: M419DRAFT_46320, M419DRAFT_57709.
(9) Deamino-NAD+ => NAD+. ATP + Deamino-NAD+ + L-Glutamine + H2O <=> AMP + Diphosphate + NAD+ + L-Glutamate (R00257, EC 6.3.5.1). Catalysed by NAD+ synthase (glutamine-hydrolysing): M419DRAFT_94343.

## Ubiquinone biosynthesis, eukaryotes, 4-hydroxybenzoate + polyprenyl-PP => ubiquinone (module M00128, complete in this genome)
(1) 4-Hydroxybenzoate + all-trans-Polyprenyl diphosphate => 4-Hydroxy-3-polyprenylbenzoate. all-trans-Polyprenyl diphosphate + 4-Hydroxybenzoate <=> 4-Hydroxy-3-polyprenylbenzoate + Diphosphate (R05000, EC 2.5.1.39). Catalysed by 4-hydroxybenzoate polyprenyltransferase: M419DRAFT_130060, M419DRAFT_66126.
(2) 4-Hydroxy-3-polyprenylbenzoate => 3,4-Dihydroxy-5-polyprenylbenzoate. 4-Hydroxy-3-polyprenylbenzoate + 2 Reduced [2Fe-2S] ferredoxin + Oxygen + 2 H+ <=> 3,4-Dihydroxy-5-polyprenylbenzoate + 2 Oxidized [2Fe-2S] ferredoxin + H2O (R08770, EC 1.14.15.45). Catalysed by 4-hydroxy-3-polyprenylbenzoate 5-hydroxylase / 2-methoxy-6-polyprenylphenol 4-hydroxylase: M419DRAFT_107643.
(3) 3,4-Dihydroxy-5-polyprenylbenzoate => 3-Methoxy-4-hydroxy-5-polyprenylbenzoate. 3,4-Dihydroxy-5-polyprenylbenzoate + S-Adenosyl-L-methionine <=> 3-Methoxy-4-hydroxy-5-polyprenylbenzoate + S-Adenosyl-L-homocysteine (R08771, EC 2.1.1.114). Catalysed by polyprenyldihydroxybenzoate methyltransferase / 3-demethylubiquinol 3-O-methyltransferase: M419DRAFT_115130.
(4) 3-Methoxy-4-hydroxy-5-polyprenylbenzoate => 2-Polyprenyl-6-methoxyphenol. 3-Methoxy-4-hydroxy-5-polyprenylbenzoate <=> 2-Polyprenyl-6-methoxyphenol + CO2 (R08772, EC 4.1.1.130). Catalysed by 4-hydroxy-3-methoxy-5-polyprenylbenzoate decarboxylase: M419DRAFT_128819.
(5) 2-Polyprenyl-6-methoxyphenol => 2-Methoxy-6-all-trans-polyprenyl-1,4-benzoquinol. 2-Polyprenyl-6-methoxyphenol + 2 Reduced [2Fe-2S] ferredoxin + Oxygen + 2 H+ <=> 2-Methoxy-6-all-trans-polyprenyl-1,4-benzoquinol + 2 Oxidized [2Fe-2S] ferredoxin + H2O (R13426, EC 1.14.15.46). Catalysed by 4-hydroxy-3-polyprenylbenzoate 5-hydroxylase / 2-methoxy-6-polyprenylphenol 4-hydroxylase: M419DRAFT_107643.
(6) 2-Methoxy-6-all-trans-polyprenyl-1,4-benzoquinol => 5-Methoxy-2-methyl-3-(all-trans-polyprenyl)benzene-1,4-diol. S-Adenosyl-L-methionine + 2-Methoxy-6-all-trans-polyprenyl-1,4-benzoquinol <=> S-Adenosyl-L-homocysteine + 5-Methoxy-2-methyl-3-(all-trans-polyprenyl)benzene-1,4-diol (R09737, EC 2.1.1.201). Catalysed by 2-methoxy-6-polyprenyl-1,4-benzoquinol methylase: M419DRAFT_73183.
(7) 5-Methoxy-2-methyl-3-(all-trans-polyprenyl)benzene-1,4-diol => 2-Polyprenyl-3-methyl-6-methoxy-1,4-benzoquinone. Reaction R13456. No gene is listed for this step.
(8) 2-Polyprenyl-3-methyl-6-methoxy-1,4-benzoquinone => 2-Polyprenyl-3-methyl-5-hydroxy-6-methoxy-1,4-benzoquinone. 2-Polyprenyl-3-methyl-6-methoxy-1,4-benzoquinone + NADH + Oxygen <=> 2-Polyprenyl-3-methyl-5-hydroxy-6-methoxy-1,4-benzoquinone + NAD+ + H2O (R13408, EC 1.14.13.253). Catalysed by 3-demethoxyubiquinone 3-hydroxylase (NADH): M419DRAFT_81590.
(9) 2-Polyprenyl-3-methyl-5-hydroxy-6-methoxy-1,4-benzoquinone => Ubiquinone. 2-Polyprenyl-3-methyl-5-hydroxy-6-methoxy-1,4-benzoquinone + S-Adenosyl-L-methionine <=> Ubiquinone + S-Adenosyl-L-homocysteine (R08781, EC 2.1.1.64). Catalysed by polyprenyldihydroxybenzoate methyltransferase / 3-demethylubiquinol 3-O-methyltransferase: M419DRAFT_115130.

## Thiamine biosynthesis, pyridoxal-5P => TMP/thiamine/TPP (module M00898, complete in this genome)
(1) Glycine + NAD+ => ADP-5-ethyl-4-methylthiazole-2-carboxylate. NAD+ + Glycine + [Protein]-L-cysteine <=> ADP-5-ethyl-4-methylthiazole-2-carboxylate + Nicotinamide + [Protein]-dehydroalanine + 3 H2O (R10685, EC 2.4.2.60). Catalysed by cysteine-dependent adenosine diphosphate thiazole synthase: M419DRAFT_89757.
(2) ADP-5-ethyl-4-methylthiazole-2-carboxylate => 2-(2-Carboxy-4-methylthiazol-5-yl)ethyl phosphate. Reaction R10711. No gene is listed for this step.
(3) New starting compound: Pyridoxal phosphate => 4-Amino-2-methyl-5-(phosphooxymethyl)pyrimidine. Pyridoxal phosphate + L-Histidine <=> 4-Amino-2-methyl-5-(phosphooxymethyl)pyrimidine (R10686). Catalysed by pyrimidine precursor biosynthesis enzyme: M419DRAFT_123057.
(4) 4-Amino-2-methyl-5-(phosphooxymethyl)pyrimidine => 4-Amino-5-hydroxymethyl-2-methylpyrimidine diphosphate. ATP + 4-Amino-2-methyl-5-(phosphooxymethyl)pyrimidine <=> ADP + 4-Amino-5-hydroxymethyl-2-methylpyrimidine diphosphate (R04509, EC 2.7.4.7). Catalysed by hydroxymethylpyrimidine/phosphomethylpyrimidine kinase / thiaminase: M419DRAFT_74942.
(5) 4-Amino-5-hydroxymethyl-2-methylpyrimidine diphosphate + 2-(2-Carboxy-4-methylthiazol-5-yl)ethyl phosphate => Thiamin monophosphate. 4-Amino-5-hydroxymethyl-2-methylpyrimidine diphosphate + 2-(2-Carboxy-4-methylthiazol-5-yl)ethyl phosphate <=> Thiamin monophosphate + Diphosphate + CO2 (R10712, EC 2.5.1.3). Catalysed by thiamine-phosphate diphosphorylase / hydroxyethylthiazole kinase: M419DRAFT_5893.
(6) Thiamin monophosphate => Thiamine. Thiamin monophosphate + H2O <=> Thiamine + Orthophosphate (R02135, EC 3.1.3.1, 3.1.3.100). Catalysed by alkaline phosphatase: M419DRAFT_128306; thiamine phosphate phosphatase / amino-HMP aminohydrolase: M419DRAFT_137950.
(7) Thiamine => Thiamin diphosphate. ATP + Thiamine <=> AMP + Thiamin diphosphate (R00619, EC 2.7.6.2). Catalysed by thiamine pyrophosphokinase: M419DRAFT_92328.

## Adenine ribonucleotide biosynthesis, IMP => ADP,ATP (module M00049, complete in this genome)
(1) IMP => N6-(1,2-Dicarboxyethyl)-AMP. GTP + IMP + L-Aspartate <=> GDP + Orthophosphate + N6-(1,2-Dicarboxyethyl)-AMP (R01135, EC 6.3.4.4). Catalysed by adenylosuccinate synthase: M419DRAFT_136423.
(2) N6-(1,2-Dicarboxyethyl)-AMP => AMP. N6-(1,2-Dicarboxyethyl)-AMP <=> Fumarate + AMP (R01083, EC 4.3.2.2). Catalysed by adenylosuccinate lyase: M419DRAFT_101912.
(3) AMP => ADP. ATP + AMP <=> 2 ADP (R00127, EC 2.7.4.3). Catalysed by adenylate kinase: M419DRAFT_99126; adenylate kinase: M419DRAFT_102036. Alternatively: Nucleoside triphosphate + AMP <=> NDP + ADP (R00333, EC 2.7.4.10). Catalysed by nucleoside-triphosphate--adenylate kinase: M419DRAFT_102993.
(4) ADP => ATP. ATP + NDP <=> ADP + Nucleoside triphosphate (R00331, EC 2.7.4.6). Catalysed by nucleoside-diphosphate kinase: M419DRAFT_122917.

## Pyrimidine ribonucleotide biosynthesis, UMP => UDP/UTP,CDP/CTP (module M00052, complete in this genome)
(1) UMP <=> UDP. ATP + UMP <=> ADP + UDP (R00158, EC 2.7.4.14). Catalysed by UMP-CMP kinase: M419DRAFT_128405, M419DRAFT_82159.
(2) UDP <=> UTP. ATP + UDP <=> ADP + UTP (R00156, EC 2.7.4.6). Catalysed by nucleoside-diphosphate kinase: M419DRAFT_122917.
(3) UTP => CTP. ATP + UTP + Ammonia <=> ADP + Orthophosphate + CTP (R00571, EC 6.3.4.2). Catalysed by CTP synthase: M419DRAFT_104597. Alternatively: ATP + UTP + L-Glutamine + H2O <=> ADP + Orthophosphate + CTP + L-Glutamate (R00573, EC 6.3.4.2). Catalysed by CTP synthase: M419DRAFT_104597.
(4) CTP <=> CDP. ATP + CDP <=> ADP + CTP (R00570, EC 2.7.4.6). Catalysed by nucleoside-diphosphate kinase: M419DRAFT_122917.

## Biotin biosynthesis, pimeloyl-ACP/CoA => biotin (module M00123, complete in this genome)
(1) Pimeloyl-[acyl-carrier protein] => 8-Amino-7-oxononanoate. Pimeloyl-[acyl-carrier protein] + L-Alanine <=> 8-Amino-7-oxononanoate + Acyl-carrier protein + CO2 (R10124, EC 2.3.1.47). Catalysed by 8-amino-7-oxononanoate synthase: M419DRAFT_138312.
(2) New starting compound: Pimeloyl-CoA => 8-Amino-7-oxononanoate. Pimeloyl-CoA + L-Alanine <=> 8-Amino-7-oxononanoate + CoA + CO2 (R03210, EC 2.3.1.47). Catalysed by 8-amino-7-oxononanoate synthase: M419DRAFT_138312.
(3) 8-Amino-7-oxononanoate => 7,8-Diaminononanoate. S-Adenosyl-L-methionine + 8-Amino-7-oxononanoate <=> S-Adenosyl-4-methylthio-2-oxobutanoate + 7,8-Diaminononanoate (R03231, EC 2.6.1.62). Catalysed by bifunctional dethiobiotin synthetase / spermidine---8-amino-7-oxononanoate transaminase: M419DRAFT_85598.
(4) 7,8-Diaminononanoate => Dethiobiotin. ATP + 7,8-Diaminononanoate + CO2 <=> ADP + Orthophosphate + Dethiobiotin (R03182, EC 6.3.3.3). Catalysed by bifunctional dethiobiotin synthetase / spermidine---8-amino-7-oxononanoate transaminase: M419DRAFT_85598.
(5) Dethiobiotin => Biotin. Dethiobiotin + Sulfur donor + 2 S-Adenosyl-L-methionine + 2 e- + 2 H+ <=> Biotin + 2 L-Methionine + 2 5'-Deoxyadenosine (R01078, EC 2.8.1.6). Catalysed by biotin synthase: M419DRAFT_85281.

## C1-unit interconversion, eukaryotes (module M00141, complete in this genome)
(1) Tetrahydrofolate => 5,10-Methylenetetrahydrofolate. 5,10-Methylenetetrahydrofolate + Glycine + H2O <=> Tetrahydrofolate + L-Serine (R00945, EC 2.1.2.1). Catalysed by glycine hydroxymethyltransferase: M419DRAFT_123962, M419DRAFT_98251.
(2) 5,10-Methylenetetrahydrofolate <=> 5,10-Methenyltetrahydrofolate. 5,10-Methylenetetrahydrofolate + NADP+ <=> 5,10-Methenyltetrahydrofolate + NADPH (R01220, EC 1.5.1.5). Catalysed by methylenetetrahydrofolate dehydrogenase (NADP+) / methenyltetrahydrofolate cyclohydrolase / formyltetrahydrofolate synthetase: M419DRAFT_95812.
(3) 5,10-Methenyltetrahydrofolate <=> 10-Formyltetrahydrofolate. 5,10-Methenyltetrahydrofolate + H2O <=> 10-Formyltetrahydrofolate + H+ (R01655, EC 3.5.4.9). Catalysed by methylenetetrahydrofolate dehydrogenase (NADP+) / methenyltetrahydrofolate cyclohydrolase / formyltetrahydrofolate synthetase: M419DRAFT_95812.
(4) 10-Formyltetrahydrofolate => Tetrahydrofolate. Tetrahydrofolate + Formate + ATP <=> ADP + Orthophosphate + 10-Formyltetrahydrofolate (R00943, EC 6.3.4.3). Catalysed by methylenetetrahydrofolate dehydrogenase (NADP+) / methenyltetrahydrofolate cyclohydrolase / formyltetrahydrofolate synthetase: M419DRAFT_95812.

## Glutathione biosynthesis, glutamate => glutathione (module M00118, complete in this genome)
(1) L-Glutamate => gamma-L-Glutamyl-L-cysteine. ATP + L-Glutamate + L-Cysteine <=> ADP + Orthophosphate + gamma-L-Glutamyl-L-cysteine (R00894, EC 6.3.2.2). Catalysed by glutamate---cysteine ligase catalytic subunit: M419DRAFT_8746; glutamate---cysteine ligase regulatory subunit: M419DRAFT_137346.
(2) gamma-L-Glutamyl-L-cysteine => Glutathione. ATP + gamma-L-Glutamyl-L-cysteine + Glycine <=> ADP + Orthophosphate + Glutathione (R00497, EC 6.3.2.3). Catalysed by glutathione synthase: M419DRAFT_70294.

## Lipoic acid biosynthesis, eukaryotes, octanoyl-ACP => dihydrolipoyl-H (module M00882, complete in this genome)
(1) Octanoyl-[acp] => [Glycine cleavage system H]-N6-octanoyl-L-lysine. Octanoyl-[acp] + Glycine cleavage system H <=> [Glycine cleavage system H]-N6-octanoyl-L-lysine + Acyl-carrier protein (R12428, EC 2.3.1.181). Catalysed by lipoyl(octanoyl) transferase 2: M419DRAFT_25739.
(2) [Glycine cleavage system H]-N6-octanoyl-L-lysine => Dihydrolipoylprotein. [Glycine cleavage system H]-N6-octanoyl-L-lysine + [Fe-S] cluster scaffold protein carrying a [4Fe-4S]2+ cluster + 2 S-Adenosyl-L-methionine + 2 Reduced [2Fe-2S] ferredoxin + 8 H+ <=> Dihydrolipoylprotein + [Fe-S] cluster scaffold protein + 2 Hydrogen sulfide + 4 Fe2+ + 2 L-Methionine + 2 5'-Deoxyadenosine + 2 Oxidized [2Fe-2S] ferredoxin (R12424, EC 2.8.1.8). Catalysed by lipoyl synthase: M419DRAFT_103206.

## Heme biosynthesis, plants and bacteria, glutamate => heme (module M00121, partly present)
(1) L-Glutamate => L-Glutamyl-tRNA(Glu). tRNA(Glu) + L-Glutamate + ATP <=> L-Glutamyl-tRNA(Glu) + Diphosphate + AMP (R05578, EC 6.1.1.17). Catalysed by glutamyl-tRNA synthetase: M419DRAFT_109470, M419DRAFT_128253.
(2) L-Glutamyl-tRNA(Glu) => (S)-4-Amino-5-oxopentanoate. Reaction R04109. No gene is listed for this step.
(3) (S)-4-Amino-5-oxopentanoate => 5-Aminolevulinate. 5-Aminolevulinate <=> (S)-4-Amino-5-oxopentanoate (R02272, EC 5.4.3.8). Catalysed by glutamate-1-semialdehyde 2,1-aminomutase: M419DRAFT_111892.
(4) 5-Aminolevulinate => Porphobilinogen. Reaction R00036 (M419DRAFT_101635), as in step 2 of module M00868.
(5) Porphobilinogen => Hydroxymethylbilane. Reaction R00084 (M419DRAFT_128965, M419DRAFT_133213), as in step 3 of module M00868.
(6) Hydroxymethylbilane => Uroporphyrinogen III. Reaction R03165 (M419DRAFT_77750), as in step 4 of module M00868.
(7) Uroporphyrinogen III => Coproporphyrinogen III. Reaction R03197 (M419DRAFT_80225), as in step 5 of module M00868.
(8) Coproporphyrinogen III => Protoporphyrinogen IX. Reaction R03220 (M419DRAFT_102759), as in step 6 of module M00868.
(9) Protoporphyrinogen IX => Protoporphyrin. Reaction R03222 (M419DRAFT_137307), as in step 7 of module M00868.
(10) Protoporphyrin => Heme. Reaction R00310 (M419DRAFT_141244), as in step 8 of module M00868.

## Riboflavin biosynthesis, fungi, GTP => riboflavin/FMN/FAD (module M00911, partly present)
(1) GTP => 2,5-Diamino-6-(5-phospho-D-ribosylamino)pyrimidin-4(3H)-one. GTP + 4 H2O <=> Formate + 2,5-Diamino-6-(5-phospho-D-ribosylamino)pyrimidin-4(3H)-one + 2 Orthophosphate (R00425, EC 3.5.4.25). Catalysed by GTP cyclohydrolase II: M419DRAFT_103697.
(2) 2,5-Diamino-6-(5-phospho-D-ribosylamino)pyrimidin-4(3H)-one => 2,5-Diamino-6-(5-phospho-D-ribitylamino)pyrimidin-4(3H)-one. 2,5-Diamino-6-(5-phospho-D-ribosylamino)pyrimidin-4(3H)-one + NADH + H+ <=> 2,5-Diamino-6-(5-phospho-D-ribitylamino)pyrimidin-4(3H)-one + NAD+ (R09375, EC 1.1.1.302). Catalysed by 2,5-diamino-6-(ribosylamino)-4(3H)-pyrimidinone 5'-phosphate reductase: M419DRAFT_134067. Alternatively: 2,5-Diamino-6-(5-phospho-D-ribosylamino)pyrimidin-4(3H)-one + NADPH + H+ <=> 2,5-Diamino-6-(5-phospho-D-ribitylamino)pyrimidin-4(3H)-one + NADP+ (R09376, EC 1.1.1.302). Catalysed by 2,5-diamino-6-(ribosylamino)-4(3H)-pyrimidinone 5'-phosphate reductase: M419DRAFT_134067.
(3) 2,5-Diamino-6-(5-phospho-D-ribitylamino)pyrimidin-4(3H)-one => 5-Amino-6-(5'-phospho-D-ribitylamino)uracil. Reaction R09377. No gene is listed for this step.
(4) 5-Amino-6-(5'-phospho-D-ribitylamino)uracil => 5-Amino-6-(1-D-ribitylamino)uracil. Reaction R07280. No gene is listed for this step.
(5) New starting compound: D-Ribulose 5-phosphate => L-3,4-Dihydroxybutan-2-one 4-phosphate. D-Ribulose 5-phosphate <=> L-3,4-Dihydroxybutan-2-one 4-phosphate + Formate (R07281, EC 4.1.99.12). Catalysed by 3,4-dihydroxy 2-butanone 4-phosphate synthase: M419DRAFT_89028.
(6) 5-Amino-6-(1-D-ribitylamino)uracil + L-3,4-Dihydroxybutan-2-one 4-phosphate => 6,7-Dimethyl-8-(D-ribityl)lumazine. 5-Amino-6-(1-D-ribitylamino)uracil + L-3,4-Dihydroxybutan-2-one 4-phosphate <=> 6,7-Dimethyl-8-(D-ribityl)lumazine + 2 H2O + Orthophosphate (R04457, EC 2.5.1.78). Catalysed by 6,7-dimethyl-8-ribityllumazine synthase: M419DRAFT_81425.
(7) 6,7-Dimethyl-8-(D-ribityl)lumazine => Riboflavin. 2 6,7-Dimethyl-8-(D-ribityl)lumazine <=> Riboflavin + 5-Amino-6-(1-D-ribitylamino)uracil (R00066, EC 2.5.1.9). Catalysed by riboflavin synthase: M419DRAFT_133072.
(8) Riboflavin => FMN. ATP + Riboflavin <=> ADP + FMN (R00549, EC 2.7.1.26). Catalysed by riboflavin kinase: M419DRAFT_36674.
(9) FMN => FAD. ATP + FMN <=> Diphosphate + FAD (R00161, EC 2.7.7.2). Catalysed by FAD synthetase: M419DRAFT_81417.

## De novo pyrimidine biosynthesis, glutamine (+ PRPP) => UMP (module M00051, partly present)
(1) L-Glutamine => Carbamoyl phosphate. 2 ATP + L-Glutamine + HCO3- + H2O <=> 2 ADP + Orthophosphate + L-Glutamate + Carbamoyl phosphate (R00575, EC 6.3.5.5). Catalysed by carbamoyl-phosphate synthase large subunit: M419DRAFT_141719; carbamoyl-phosphate synthase small subunit: M419DRAFT_79395; carbamoyl-phosphate synthase / aspartate carbamoyltransferase: M419DRAFT_5640.
(2) Carbamoyl phosphate => N-Carbamoyl-L-aspartate. Carbamoyl phosphate + L-Aspartate <=> Orthophosphate + N-Carbamoyl-L-aspartate (R01397, EC 2.1.3.2). Catalysed by carbamoyl-phosphate synthase / aspartate carbamoyltransferase: M419DRAFT_5640.
(3) N-Carbamoyl-L-aspartate => (S)-Dihydroorotate. (S)-Dihydroorotate + H2O <=> N-Carbamoyl-L-aspartate (R01993, EC 3.5.2.3). Catalysed by dihydroorotase: M419DRAFT_138752.
(4) (S)-Dihydroorotate => Orotate. (S)-Dihydroorotate + Fumarate <=> Orotate + Succinate (R01867, EC 1.3.98.1). Catalysed by dihydroorotate dehydrogenase (fumarate): M419DRAFT_133060. Alternatively: (S)-Dihydroorotate + Quinone <=> Orotate + Hydroquinone (R01868, EC 1.3.5.2). Catalysed by dihydroorotate dehydrogenase: M419DRAFT_24082.
